1260223.3 (emmamglass/Bacterial_Pathogens_GENRE_Database): Peptidoglycan biosynthesis
Organism: Chlamydia trachomatis IU888
6 reactions and 7 genes.
The model file names no subsystems; reactions are grouped by the subsystem or pathway that their identifiers have in BiGG, VMH, KEGG or MetaCyc, so a group may be only a fragment of its pathway.
Identifiers like ctr:CT_757 are KEGG genes, often of other species, which seem to stand in for this genome's matching genes.

- Undecaprenylphosphate + UDPMurAc(oyl-L-Ala-D-gamma-Glu-L-Lys-D-Ala-D-Ala) <=> MurAc(oyl-L-Ala-D-gamma-Glu-L-Lys-D-Ala-D-Ala)-diphospho- undecaprenol + UMP in the cytosol. Udpmurac(Oyl-L-Ala-D-Gamma-Glu-L-Lys-D-Ala-D-Ala):Undecaprenyl-Phosphate Phospho-N-Acetylmuramoyl-Pentapeptide-Transferase (EC 2.7.8.13), encoded by ctr:CT_757.
- UDP-N-acetylmuramoyl-L-alanyl-D-glutamyl-6-carboxy-L-lysyl-D-alanyl- D-alanine + Undecaprenylphosphate <=> UMP + Undecaprenyl-diphospho-N-acetylmuramoyl-L-alanyl-D-glutamyl-meso-2-6-diaminopimeloyl-D-alanyl-D-alanine in the cytosol. Udp-N-Acetylmuramoyl-L-Alanyl-Gamma-D-Glutamyl-Meso-2,6-Diaminopimeloyl-D-Alanyl-D-Alanine:Undecaprenyl-Phosphate Phospho-N-Acetylmuramoyl-Pentapeptide-Transferase (EC 2.7.8.13), encoded by ctr:CT_757.
- Undecaprenyl-diphospho-N-acetylmuramoyl-L-alanyl-D-glutamyl-meso-2-6-diaminopimeloyl-D-alanyl-D-alanine + UDP-N-acetylglucosamine <=> Undecaprenyl-diphospho-N-acetylmuramoyl--N-acetylglucosamine-L-ala-D-glu-meso-2-6-diaminopimeloyl-D-ala-D-ala + UDP in the cytosol. Udp-N-Acetyl-D-Glucosamine:Undecaprenyl-Diphospho-N-Acetylmuramoyl-L-Alanyl-Gamma-D-Glutamyl-Meso-2,6-Diaminopimeloyl-D-Alanyl-D-Alanine 4-Beta-N-Acetylglucosaminlytransferase (EC 2.4.1.227), encoded by ctrd:SOTOND1_00816.
- MurAc(oyl-L-Ala-D-gamma-Glu-L-Lys-D-Ala-D-Ala)-diphospho- undecaprenol + UDP-N-acetylglucosamine <=> Undecaprenyl-diphospho-N-acetylmuramoyl-(N-acetylglucosamine)-L-alanyl-gamma-D-glutamyl-L-lysyl-D-alanyl-D-alanine + UDP in the cytosol. Udp-N-Acetyl-D-Glucosamine:N-Acetyl-Alpha-D-Muramyl(Oyl-L-Ala-Gamma-D-Glu-L-Lys-D-Ala-D-Ala)-Diphosphoundecaprenol 4-Beta-N-Acetylglucosaminlytransferase (EC 2.4.1.227), encoded by ctrd:SOTOND1_00816.
- Bactoprenyl diphosphate => Undecaprenyl-diphospho-N-acetylmuramoyl--N-acetylglucosamine-L-ala-D-glu-meso-2-6-diaminopimeloyl-D-ala-D-ala in the cytosol. [Poly-N-Acetyl-D-Glucosaminyl-(1->4)-(N-Acetyl-D-Muramoylpentapeptide)]-Diphosphoundecaprenol:[N-Acetyl-D-Glucosaminyl-(1->4)-N-Acetyl-D-Muramoylpentapeptide]-Diphosphoundecaprenol Polysaccharidetransferase (EC 2.4.1.129), encoded by cpy:Cphy_1337 or cmiu:B1H56_07985 or dae:Dtox_2305.
- UDP-N-acetylmuramoyl-L-alanyl-D-glutamyl-L-lysine + ATP + Ala-Ala <=> UDP-N-acetylmuramoyl-L-alanyl-D-glutamyl-L-lysyl-D-alanyl-D-alanine + ADP + Phosphate + H+ in the cytosol. Udp-N-Acetylmuramoyl-L-Alanyl-D-Glutamyl-L-Lysine:Alanyl-D-Alanine Ligase (Adp-Forming) (EC 6.3.2.10), encoded by ctg:E11023_04000 or net:Neut_0908.